One carbon pool by folate in an organism or community that the file does not name
Subsystem of SRR9205884.asm1 (Gibbons-Lab/2021_microbiome_course_data), a genome-scale metabolic model of an organism or community that the file does not name. It holds 3 reactions and 4 genes.
The model file names no subsystems; reactions are grouped by the subsystem or pathway that their identifiers have in BiGG, VMH, KEGG or MetaCyc, so a group may be only a fragment of its pathway.

reaction | equation | compartment | EC | gene rule | PMID
Dihydrofolate reductase (NAD+) | 7,8-Dihydrofolate + H+ + NADH -> NAD+ + 5,6,7,8-Tetrahydrofolate | cytosol | 1.5.1.3 | k141_63_157 | -
Glycine cleavage complex | S Aminomethyldihydrolipoylprotein CH6NS2X + 5,6,7,8-Tetrahydrofolate -> Dihydrolipolprotein H2S2X + 5,10-Methylenetetrahydrofolate + Ammonium | cytosol | 2.1.2.10 | k141_25_265 or (k141_25_265 and k141_45_29) | -
FGFT_1 | N1-(5-Phospho-D-ribosyl)glycinamide + H2O + 5,10-Methenyltetrahydrofolate -> N2-Formyl-N1-(5-phospho-D-ribosyl)glycinamide + 2 H+ + 5,6,7,8-Tetrahydrofolate | cytosol | - | k141_18_57 | -